One subsystem of AGORA 1.03 Eggerthella sp. YY7918, a genome-scale metabolic model of Eggerthella sp. YY7918: 19 reactions and 8 genes.

- 2-Demethylmenaquinone 8 + S-Adenosyl-L-methionine ⇌ S-Adenosyl-L-homocysteine + H+ + Menaquinone 8 in the cytosol. S-adenosylmethione:2-demthylmenaquinone methyltransferase (menaquinone 8), no gene assigned.
- S-Adenosyl-L-methionine + Demethylphylloquinone ⇌ S-Adenosyl-L-homocysteine + H+ + phylloquinone in the cytosol. 2-heptaprenyl-1,4-naphthoquinone methyltransferase (EC 2.1.1.163), encoded by 502558.6.peg.2450.
- 4-hydroxybenzoate + all-trans-Octaprenyl diphosphate → 3-Octaprenyl-4-hydroxybenzoate + Diphosphate in the cytosol. Hydroxybenzoate octaprenyltransferase (EC 2.5.1.39), no gene assigned.
- 3-Octaprenyl-4-hydroxybenzoate + H+ → 2-Octaprenylphenol + CO2 in the cytosol. Octaprenyl-hydroxybenzoate decarboxylase (EC 4.1.1.98), no gene assigned.
- 2-Octaprenylphenol + H+ + NADPH + O2 → 2-Octaprenyl-6-hydroxyphenol + H2O + NADP+ in the cytosol. R04987, encoded by 502558.6.peg.641 or 502558.6.peg.2641.
- 2-Octaprenyl-6-hydroxyphenol + S-Adenosyl-L-methionine → 2-Octaprenyl-6-methoxyphenol + S-Adenosyl-L-homocysteine + H+ in the cytosol. 2-octaprenyl-6-hydroxyphenol methylase (EC 2.1.1.222), no gene assigned.
- 2-Octaprenyl-6-methoxyphenol + 2 ATP + 3 H2O + NAD+ → 2-Octaprenyl-6-methoxy-1,4-benzoquinol + 2 ADP + 3 H+ + NADH + 2 phosphate in the cytosol. 2-octaprenyl-6-methoxyphenol hydroxylase (anaerobic), no gene assigned.
- 2-Octaprenyl-6-methoxy-1,4-benzoquinol + S-Adenosyl-L-methionine → 2-Octaprenyl-3-methyl-6-methoxy- 1,4-benzoquinol + S-Adenosyl-L-homocysteine + H+ in the cytosol. 2-Octaprenyl-6-methoxy-benzoquinol methylase (EC 2.1.1.201), no gene assigned.
- 2-Octaprenyl-3-methyl-6-methoxy- 1,4-benzoquinol + 2 ATP + 3 H2O + NAD+ → 2-Octaprenyl-3-methyl-5-hydroxy-6-methoxy-1,4-benzoquinol + 2 ADP + 3 H+ + NADH + 2 phosphate in the cytosol. 2-Octaprenyl-3-methyl-6-methoxy-1,4-benzoquinol hydroxylase (anaerobic), no gene assigned.
- 2-Octaprenyl-3-methyl-5-hydroxy-6-methoxy-1,4-benzoquinol + S-Adenosyl-L-methionine → S-Adenosyl-L-homocysteine + H+ + Ubiquinol-8 in the cytosol. 3-Dimethylubiquinonol 3-methyltransferase (EC 2.1.1.64), no gene assigned.
- 2-Octaprenylphenol + 2 ATP + 3 H2O + NAD+ → 2-Octaprenyl-6-hydroxyphenol + 2 ADP + 3 H+ + NADH + 2 phosphate in the cytosol. 2-Octaprenylphenol hydroxylase (anaerobic), no gene assigned.
- chorismate ⇌ Isochorismate in the cytosol. isochorismate synthase (EC 5.4.4.2), encoded by 502558.6.peg.2492.
- 2-Oxoglutarate + H+ + Isochorismate → 2-Succinyl-5-enolpyruvyl-6-hydroxy-3-cyclohexene-1-carboxylate + CO2 in the cytosol. 2-succinyl-5-enolpyruvyl-6-hydroxy-3-cyclohexene-1-carboxylic-acid synthase, encoded by 502558.6.peg.2491.
- 2-Succinyl-5-enolpyruvyl-6-hydroxy-3-cyclohexene-1-carboxylate → 2-Succinyl-6-hydroxy-2,4-cyclohexadiene-1-carboxylate + pyruvate in the cytosol. 2-succinyl-6-hydroxy-2,4-cyclohexadiene-1-carboxylate synthase (EC 4.2.99.20), no gene assigned.
- 2-Succinyl-6-hydroxy-2,4-cyclohexadiene-1-carboxylate → H2O + o-Succinylbenzoate in the cytosol. O-succinylbenzoate-CoA synthase (EC 4.2.1.113), encoded by 502558.6.peg.2486.
- ATP + CoA + o-Succinylbenzoate → AMP + Diphosphate + O-Succinylbenzoyl-CoA in the cytosol. o-succinylbenzoate-CoA ligase (EC 6.2.1.26), encoded by 502558.6.peg.2486.
- O-Succinylbenzoyl-CoA → CoA + 1,4-Dihydroxy-2-naphthoate in the cytosol. naphthoate synthase (EC 4.1.3.36), encoded by 502558.6.peg.2487.
- 1,4-Dihydroxy-2-naphthoate + Phytyl diphosphate ⇌ CO2 + Demethylphylloquinone + H+ + Diphosphate in the cytosol. 1,4-dihydroxy-2-naphthoate octaprenyltransferase (EC 2.5.1.74), encoded by 502558.6.peg.1305.
- 1,4-Dihydroxy-2-naphthoate + H+ + all-trans-Octaprenyl diphosphate → 2-Demethylmenaquinol 8 + CO2 + Diphosphate in the cytosol. 1,4-dihydroxy-2-naphthoate octaprenyltransferase (EC 2.5.1.74), encoded by 502558.6.peg.1305.

Genes: 502558.6.peg.1305, 502558.6.peg.2492, 502558.6.peg.641, 502558.6.peg.2641, 502558.6.peg.2487, 502558.6.peg.2450, 502558.6.peg.2491, 502558.6.peg.2486

Subsystem: Ubiquinone and other terpenoid-quinone biosynthesis